One subsystem of Path2Models BMID000000141200, a genome-scale metabolic model of Methanosarcina barkeri (strain Fusaro / DSM 804): 6 reactions and 7 genes.
The model assigns no subsystems; reactions are grouped by the KEGG pathway of their KEGG reaction, so a group may be only a fragment of its pathway. Arrows are two-way because the pipeline did not curate directions.

- diphosphate(3-) + AMP + phenylacetyl-CoA(4-) <=> CoA + ATP + phenylacetate in the intracellular. Phenylacetate:CoA ligase (EC 6.2.1.-, 6.2.1.30), encoded by Mbar_A0211 or Mbar_A2872.
- H2O + phenylacetyl-CoA(4-) <=> H(+) + CoA + phenylacetate in the intracellular. R09840 (EC 3.1.2.-), encoded by Mbar_A1645.
- 2-oxoglutarate + L-phenylalanine <=> keto-phenylpyruvate + L-glutamate in the intracellular. L-Phenylalanine:2-oxoglutarate aminotransferase (EC 2.6.1.1, 2.6.1.24, 2.6.1.42, 2.6.1.5, 2.6.1.57, 2.6.1.58, 2.6.1.60, 2.6.1.7, 2.6.1.9), encoded by Mbar_A0872 or Mbar_A1546 or Mbar_A2083 or Mbar_A3133.
- H2O + NAD(+) + L-phenylalanine <=> H(+) + NADH(2-) + NH4(+) + keto-phenylpyruvate in the intracellular. L-phenylalanine:NAD+ oxidoreductase (deaminating) (EC 1.4.1.20, 1.4.1.9), encoded by Mbar_A0872 or Mbar_A1546 or Mbar_A2083 or Mbar_A3133.
- H2O + dioxygen + L-phenylalanine <=> NH4(+) + keto-phenylpyruvate + hydrogen peroxide in the intracellular. L-Phenylalanine:oxygen oxidoreductase (deaminating) (EC 1.4.3.2), encoded by Mbar_A0872 or Mbar_A1546 or Mbar_A2083 or Mbar_A3133.
- pyruvate + L-phenylalanine <=> keto-phenylpyruvate + L-alanine zwitterion in the intracellular. L-phenylalanine:pyruvate aminotransferase (EC 2.6.1.58), encoded by Mbar_A0872 or Mbar_A1546 or Mbar_A2083 or Mbar_A3133.

Subsystem: Phenylalanine metabolism